Skeletal Muscle ['T3(81459)'] (ACabbia/tissueModels-distance), a genome-scale metabolic model of an organism or community that the file does not name: subsystems with one or two reactions
The model file names no subsystems; reactions are grouped by the subsystem or pathway that their identifiers have in BiGG, VMH, KEGG or MetaCyc, so a group may be only a fragment of its pathway.

Membrane Lipid Metabolism
- 2 acetyl-CoA(4-) <-> acetoacetyl-CoA(4-) + coenzyme A(4-) in the cytoplasm. acetyl-CoA C-acetyltransferase (EC 2.3.1.9), encoded by HGNC:94.
- acetyl-CoA(4-) + ATP(4-) + hydrogencarbonate -> ADP(3-) + H+ + malonyl-CoA(5-) + phosphate in the cytoplasm. acetyl-CoA carboxylase (EC 6.4.1.2), encoded by HGNC:84 or HGNC:84 or (HGNC:84 and HGNC:85) or (HGNC:84 and HGNC:85) or HGNC:84 or (HGNC:85 and HGNC:84) or (HGNC:84 and HGNC:85) or HGNC:84 or (HGNC:84 and HGNC:85) or HGNC:84.

Murein Recycling
- aldehydo-N-acetyl-D-glucosamine + ATP(4-) -> N-acetyl-D-glucosamine 6-phosphate(2-) + ADP(3-) + H+ in the cytoplasm. N-acetylglucosamine kinase (EC 2.7.1.59), encoded by HGNC:17174.

Aminosugars metabolism
- N-acetyl-D-glucosamine 6-phosphate(2-) <-> 2-acetamido-2-deoxy-D-glucopyranose 1-phosphate in the cytoplasm. phosphoacetylglucosamine mutase (EC 5.4.2.3), encoded by HGNC:8907.
- UDP-N-acetyl-alpha-D-glucosamine(2-) <-> UDP-N-acetyl-D-galactosamine(2-) in the cytoplasm. UDP-N-acetylglucosamine 4-epimerase (EC 5.1.3.2, 5.1.3.7), encoded by HGNC:4116.

Vitamin B2 metabolism
- FMN(3-) + H2O -> phosphate + riboflavin in the cytoplasm. acid phosphatase (FMN), encoded by HGNC:122 or HGNC:124 or HGNC:125 or HGNC:29609.

Heme Degradation
- 5 H+ + 3 NADPH(4-) + 3 dioxygen + ferroheme b -> biliverdin(2-) + carbon monoxide + iron(2+) + 3 H2O + 3 NADP(3-) in the cytoplasm. Heme oxygenase 1 (EC 1.14.99.3), encoded by HGNC:5013 or HGNC:5014.
- biliverdin(2-) + H+ + NADPH(4-) -> bilirubin(2-) + NADP(3-) in the cytoplasm. Nad(p)h biliverdin reductase (EC 1.3.1.24), encoded by HGNC:1062 or HGNC:1063.

Nucleotide Metabolism
- ATP(4-) + ammonium + UTP(4-) -> ADP(3-) + CTP(4-) + 2 H+ + phosphate in the cytoplasm. CTP synthase (NH3) (EC 6.3.4.2), encoded by HGNC:2519 or HGNC:2520.

Tetrahydrobiopterin
- 4a-hydroxytetrahydrobiopterin -> 6,7-dihydrobiopterin + H2O in the cytoplasm. Tetrahydrobiopterin-4a-carbinolamine dehydratase, encoded by HGNC:8646.
- 6,7-dihydrobiopterin + H+ + NADH(2-) -> NAD(1-) + 5,6,7,8-tetrahydrobiopterin in the cytoplasm. 6,7-dihydropteridine reductase (EC 1.5.1.34), encoded by HGNC:9752.

Polyprenyl Metabolism
- 2-trans,6-trans-farnesyl diphosphate(3-) + 7 isopentenyl diphosphate(3-) -> all trans Decaprenyl diphosphate + 7 diphosphate(3-) in the cytoplasm. decaprenyl synthase (EC 2.5.1.91), no gene assigned.

Methane metabolism
- formate + NAD(1-) -> CO2 + NADH(2-) in the cytoplasm. formate dehydrogenase (EC 1.2.1.2), encoded by HGNC:3978.

Proline Metabolism
- L-glutamic 5-semialdehyde -> 1-pyrroline-5-carboxylate + H2O + H+ in the mitochondrion. L-glutamate 5-semialdehyde dehydratase, reversible, mitochondrial, no gene assigned.

Glyoxylate Metabolism
- glyoxylate + H+ + NADPH(4-) -> glycolate + NADP(3-) in the cytoplasm. Glycolate dehydrogenase (NADP) (EC 1.1.1.79), encoded by HGNC:4570.

Nitrogen metabolism
- CO2 + H2O <-> H+ + hydrogencarbonate in the cytoplasm. carboxylic acid dissociation, encoded by HGNC:1368 or HGNC:1371 or HGNC:1372 or HGNC:1373 or HGNC:1374 or HGNC:1375 or HGNC:1380 or HGNC:1381 or HGNC:1383 or HGNC:14914.

C5-Branched dibasic acid metabolism
- coenzyme A(4-) + GTP(4-) + itaconate(2-) <-> GDP(3-) + itaconyl-CoA(5-) + phosphate in the mitochondrion. Itaconate--CoA ligase (GDP-forming), mitochondrial (EC 6.2.1.4), encoded by HGNC:11449 and HGNC:11450.
- ATP(4-) + coenzyme A(4-) + itaconate(2-) <-> ADP(3-) + itaconyl-CoA(5-) + phosphate in the mitochondrion. Itaconate--CoA ligase (ADP-forming), mitochondrial (EC 6.2.1.5), encoded by HGNC:11448 and HGNC:11449.

Anaplerotic Reactions
- (S)-malate(2-) + NADP(3-) -> CO2 + NADPH(4-) + pyruvate in the cytoplasm. malic enzyme (NADP) (EC 1.1.1.40), encoded by HGNC:6983.
- H2O + diphosphate(3-) -> H+ + 2 phosphate in the cytoplasm. inorganic diphosphatase (EC 3.6.1.1), encoded by HGNC:30042 or HGNC:9226.

Methionine Metabolism
- 5-methyltetrahydrofolate(2-) + L-homocysteine -> H+ + L-methionine + (6S)-5,6,7,8-tetrahydrofolate(2-) in the cytoplasm. methionine synthase (EC 2.1.1.13), encoded by HGNC:7468.
- ATP(4-) + H2O + L-methionine -> S-adenosyl-L-methionine + phosphate + diphosphate(3-) in the cytoplasm. methionine adenosyltransferase (EC 2.5.1.6), encoded by HGNC:6903 or (HGNC:6904 and HGNC:6905).

Tyr, Phe, Trp Biosynthesis
- dioxygen + L-phenylalanine + 5,6,7,8-tetrahydrobiopterin -> 4a-hydroxytetrahydrobiopterin + L-tyrosine in the cytoplasm. L-Phenylalanine,tetrahydrobiopterin:oxygen oxidoreductase (4-hydroxylating), encoded by HGNC:8582.

CoA Biosynthesis
- (R)-4'-phosphonatopantothenate(3-) + ATP(4-) + L-cysteine -> N-[(R)-4-phosphonatopantothenoyl]-L-cysteinate(3-) + AMP(2-) + H+ + diphosphate(3-) in the cytoplasm. phosphopantothenate-cysteine ligase (EC 6.3.2, 6.3.2.5), encoded by HGNC:25686.

Redox Metabolism
- hydrogen peroxide + methanol -> formaldehyde + 2 H2O in the cytoplasm. Peroxidase (multiple substrates) (EC 1.11.1.21, 1.11.1.6, 1.11.1.7), encoded by HGNC:16753 or HGNC:3423.

Vitamin D
- cholesta-5,7-dien-3beta-ol <-> Previtamin D3 in the cytoplasm. Previtamin D3 formation, no gene assigned.
- Previtamin D3 <-> calciol in the cytoplasm. Vitamin D3 formation, no gene assigned.

VITAMIN D METABOLISM
- calcidiol + H+ + NADPH(4-) + dioxygen -> (24R)-24,25-dihydroxycalciol + H2O + NADP(3-) in the cytoplasm. RE2240 (EC 1.14.13.126), no gene assigned.
- calcidiol + H+ + NADPH(4-) + dioxygen -> calcitriol + H2O + NADP(3-) in the cytoplasm. 1-alpha hydroxylation of 25-hydroxy vitamin D, encoded by HGNC:2606.

LINOLEATE METABOLISM
- vernolic acid + H2O <-> 12,13-hydroxyoctadec-9(Z)-enoate in the endoplasmic reticulum. RE3258, encoded by HGNC:3401.
- 9(10)-EpOME + H2O <-> 9,10-hydroxyoctadec-12(Z)-enoate in the endoplasmic reticulum. RE3259 (EC 3.3.2.-), encoded by HGNC:3401.

Alternate Carbon and Nitrogen source, Dipeptide Metabolism
- H2O + Leucylleucine <-> 2 L-leucine in the cytoplasm. hydrolysis of Leucylleucine in the small intestine for cellular uptake (EC 3.4.13), encoded by HGNC:18449.

Porphyrin and chlorophyll metabolism
- 4 iron(2+) + 4 H+ + dioxygen -> 4 iron(3+) + 2 H2O in the cytoplasm. ferroxidase (EC 1.16.3.1), encoded by HGNC:4866.

Transport, Glycosomal
- phosphate [cytoplasm] <-> phosphate [peroxisome]. Phosphate transporter, peroxisome, no gene assigned.

D-Alanine metabolism
- H+ [cytoplasm] + pyruvate [cytoplasm] <-> H+ [peroxisome] + pyruvate [peroxisome]. pyruvate peroxisomal transport via proton symport, encoded by HGNC:10922 or HGNC:10928.